AGORA2 Bacillus cereus Q1: Alanine and aspartate metabolism
Organism: Bacillus cereus Q1
16 reactions and 38 genes.

reaction | equation | compartment | EC | gene rule | PMID
L-alanine dehydrogenase | L-alanine + H2O + NAD+ => H+ + NADH + Ammonium + Pyruvate | cytosol | 1.4.1.1 | 361100.6.586.peg or 361100.6.4486.peg | -
ala-L[c]:3-oxopropanoate aminotransferase | 2-methyl-3-oxopropanoate + L-alanine <=> (S)-3-aminoisobutyric acid + Pyruvate | cytosol | 2.6.1.18 | WP_000648393.1 or WP_000312961.1 | -
Alanine Racemase | L-alanine <=> D-alanine | cytosol | 5.1.1.1 | 361100.6.243.peg or 361100.6.2019.peg | -
D-alanine--D-alanine ligase (EC 6.3.2.4) | 2 D-alanine + ATP => ADP + D-Alanyl-D-alanine + H+ + phosphate | cytosol | 6.3.2.4 | - | -
D-Amino acid dehydrogenase | D-alanine + FAD + H2O => FADH2 + Ammonium + Pyruvate | cytosol | 1.4.99.1 | BCQ_RS12965 | -
D-Aspartate:2-oxoglutarate aminotransferase | 4-hydroxy-2-oxoglutarate(2-) + D-aspartate <=> erythro-4-hydroxy-L-glutamate(1-) + Oxaloacetate | cytosol | - | WP_000648393.1 or WP_000312961.1 | -
Aspartate Transaminase | 2-Oxoglutarate + L-aspartate <=> L-glutamate + Oxaloacetate | cytosol | 2.6.1.1 | 361100.6.1553.peg or 361100.6.1925.peg or 361100.6.2433.peg or 361100.6.2457.peg or 361100.6.2507.peg or 361100.6.272.peg or 361100.6.2865.peg or 361100.6.3572.peg or 361100.6.4759.peg or 361100.6.4764.peg | -
D-Aspartate Oxidase | D-aspartate + H2O + O2 => Hydrogen peroxide + Ammonium + Oxaloacetate | cytosol | - | WP_001215253.1 | -
N-Acetyl-L-Aspartate Amidohydrolase | N-acetyl-L-aspartate(2-) + H2O => Acetate + L-aspartate | cytosol | 3.5.1.15 | BCQ_RS00110 or BCQ_RS11085 | -
Argininosuccinate Synthase | L-aspartate + ATP + L-citrulline => AMP + N(omega)-(L-Arginino)succinate + H+ + Diphosphate | cytosol | 6.3.4.5 | 361100.6.4501_23.peg | -
Argininosuccinate Lyase | N(omega)-(L-Arginino)succinate <=> L-arginine + Fumarate | cytosol | 4.3.2.1 | 361100.6.282_25.peg or 361100.6.3357_26.peg or 361100.6.4500_26.peg | -
Asparagine Synthase (Glutamine-Hydrolysing) | L-aspartate + ATP + L-glutamine + H2O => AMP + L-asparagine + L-glutamate + H+ + Diphosphate | cytosol | 6.3.5.4 | 361100.6.1140_14.peg or 361100.6.1714_11.peg or 361100.6.2147_12.peg | -
L-Asparagine Amidohydrolase / Cyanoamino Acid Metabolism / Nitrogen Metabolism Ec:3.5.1.1 Ec:3.5.1.38 | L-asparagine + H2O => L-aspartate + Ammonium | cytosol | 3.5.1.38 | 361100.6.1504_15.peg or 361100.6.2937_16.peg | -
asparagine synthetase | L-aspartate + ATP + Ammonium => AMP + L-asparagine + H+ + Diphosphate | cytosol | 6.3.1.1 | 361100.6.1764.peg | -
L Aspartate ammonia ligase ADP forming, irreversible | L-aspartate + ATP + Ammonium => ADP + L-asparagine + H+ + phosphate | cytosol | - | WP_000287868.1 or WP_000084959.1 | -
L-aspartase | L-aspartate => Fumarate + Ammonium | cytosol | 4.3.1.1 | BCQ_RS03385 or WP_001251914.1 or BCQ_RS09160 or WP_000562151.1 or WP_000224178.1 or BCQ_RS14845 | -

Genes: 361100.6.586.peg, 361100.6.4486.peg, 361100.6.243.peg, 361100.6.2019.peg, 361100.6.282_25.peg, 361100.6.3357_26.peg, 361100.6.4500_26.peg, 361100.6.4501_23.peg, 361100.6.1140_14.peg, 361100.6.1714_11.peg, 361100.6.2147_12.peg, 361100.6.1764.peg, WP_000287868.1, WP_000084959.1, BCQ_RS03385, WP_001251914.1, BCQ_RS09160, WP_000562151.1, WP_000224178.1, BCQ_RS14845, 361100.6.1553.peg, 361100.6.1925.peg, 361100.6.2433.peg, 361100.6.2457.peg, 361100.6.2507.peg, 361100.6.272.peg, 361100.6.2865.peg, 361100.6.3572.peg, 361100.6.4759.peg, 361100.6.4764.peg, BCQ_RS12965, WP_000648393.1, WP_000312961.1, WP_001215253.1, BCQ_RS00110, BCQ_RS11085, 361100.6.1504_15.peg, 361100.6.2937_16.peg